# Carbon metabolism - Azospirillum baldaniorum Sp245
KEGG pathway abs01200
Organism: Azospirillum baldaniorum Sp245 (Prokaryotes > Bacteria > Alphaproteobacteria > Azospirillum)
The steps and any description are KEGG's general ones. This genome's genes are matched to them by orthology.
Class: Pathway map

Carbon metabolism is the most basic aspect of life. This map presents an overall view of central carbon metabolism, where the number of carbons is shown for each compound denoted by a circle, excluding a cofactor (CoA, CoM, THF, or THMPT) that is replaced by an asterisk. The map contains carbon utilization pathways of glycolysis (map00010), pentose phosphate pathway (map00030), and citrate cycle (map00020), and six known carbon fixation pathways (map00710 and map00720) as well as some pathways of methane metabolism (map00680). The six carbon fixation pathways are: (1) reductive pentose phosphate cycle (Calvin cycle) in plants and cyanobacteria that perform oxygenic photosynthesis, (2) reductive citrate cycle in photosynthetic green sulfur bacteria and some chemolithoautotrophs, (3) 3-hydroxypropionate bi-cycle in photosynthetic green nonsulfur bacteria, two variants of 4-hydroxybutyrate pathways in Crenarchaeota called (4) hydroxypropionate-hydroxybutyrate cycle and (5) dicarboxylate-hydroxybutyrate cycle, and (6) reductive acetyl-CoA pathway in methanogenic bacteria.

Glycolysis (Embden-Meyerhof pathway), glucose => pyruvate (module M00001, complete in this genome):
Step 1: alpha-D-Glucose => alpha-D-Glucose 6-phosphate. ATP + alpha-D-Glucose <=> ADP + alpha-D-Glucose 6-phosphate (R01786, EC 2.7.1.2). Catalysed by glucokinase: glk (AZOBR_70092).
Step 2: alpha-D-Glucose 6-phosphate <=> D-Fructose 6-phosphate (R13199, EC 5.3.1.9). Catalysed by glucose-6-phosphate isomerase: pgi (AZOBR_70008).
Step 3: D-Fructose 6-phosphate => D-Fructose 1,6-bisphosphate. ATP + D-Fructose 6-phosphate <=> ADP + D-Fructose 1,6-bisphosphate (R00756, EC 2.7.1.11). Catalysed by ATP-dependent phosphofructokinase / diphosphate-dependent phosphofructokinase: AZOBR_100017.
Step 4: D-Fructose 1,6-bisphosphate <=> Glycerone phosphate + D-Glyceraldehyde 3-phosphate (R01068, EC 4.1.2.13). Catalysed by fructose-bisphosphate aldolase, class II: fba (AZOBR_p440083); fructose-bisphosphate aldolase, class I: fbaB (AZOBR_150016).
Step 5: Glycerone phosphate <=> D-Glyceraldehyde 3-phosphate. D-Glyceraldehyde 3-phosphate <=> Glycerone phosphate (R01015, EC 5.3.1.1). Catalysed by triosephosphate isomerase (TIM): AZOBR_100314.
Step 6: D-Glyceraldehyde 3-phosphate <=> 3-Phospho-D-glyceroyl phosphate. D-Glyceraldehyde 3-phosphate + Orthophosphate + NAD+ <=> 3-Phospho-D-glyceroyl phosphate + NADH + H+ (R01061, EC 1.2.1.12). Catalysed by glyceraldehyde 3-phosphate dehydrogenase (phosphorylating): gapB (AZOBR_150011).
Step 7: 3-Phospho-D-glyceroyl phosphate <=> 3-Phospho-D-glycerate. ATP + 3-Phospho-D-glycerate <=> ADP + 3-Phospho-D-glyceroyl phosphate (R01512, EC 2.7.2.3). Catalysed by phosphoglycerate kinase: pgk (AZOBR_40277).
Step 8: 3-Phospho-D-glycerate <=> 2-Phospho-D-glycerate. 2-Phospho-D-glycerate <=> 3-Phospho-D-glycerate (R01518, EC 5.4.2.11, 5.4.2.12). Catalysed by 2,3-bisphosphoglycerate-dependent phosphoglycerate mutase: gpmA (AZOBR_p1120003); 2,3-bisphosphoglycerate-independent phosphoglycerate mutase: gpmI (AZOBR_40314); 2,3-bisphosphoglycerate-dependent phosphoglycerate mutase: AZOBR_p430039.
Step 9: 2-Phospho-D-glycerate <=> Phosphoenolpyruvate. 2-Phospho-D-glycerate <=> Phosphoenolpyruvate + H2O (R00658, EC 4.2.1.11). Catalysed by enolase 1/2/3: eno (AZOBR_100325), eno (AZOBR_p420024).
Step 10: Phosphoenolpyruvate => Pyruvate. ATP + Pyruvate <=> ADP + Phosphoenolpyruvate (R00200, EC 2.7.1.40). Catalysed by pyruvate kinase: pyk (AZOBR_100175), ttuE (AZOBR_p1160003), pykA (AZOBR_p420013).

Pentose phosphate pathway, non-oxidative phase, fructose-6P => ribose-5P (module M00007, complete in this genome):
Step 1: D-Fructose 6-phosphate + D-Glyceraldehyde 3-phosphate <=> D-Erythrose 4-phosphate + D-Xylulose 5-phosphate (R01067, EC 2.2.1.1). Catalysed by transketolase: cbbT (AZOBR_140002), AZOBR_p310084, AZOBR_p310085.
Step 2: D-Erythrose 4-phosphate + D-Fructose 6-phosphate <=> Sedoheptulose 7-phosphate + D-Glyceraldehyde 3-phosphate. Sedoheptulose 7-phosphate + D-Glyceraldehyde 3-phosphate <=> D-Erythrose 4-phosphate + D-Fructose 6-phosphate (R08575, EC 2.2.1.2). Catalysed by transaldolase: tal (AZOBR_40299).
Step 3: Sedoheptulose 7-phosphate + D-Glyceraldehyde 3-phosphate <=> D-Ribose 5-phosphate + D-Xylulose 5-phosphate (R01641, EC 2.2.1.1). Catalysed by transketolase: cbbT, AZOBR_p310084, AZOBR_p310085.
Step 4: D-Xylulose 5-phosphate <=> D-Ribulose 5-phosphate. D-Ribulose 5-phosphate <=> D-Xylulose 5-phosphate (R01529, EC 5.1.3.1). Catalysed by ribulose-phosphate 3-epimerase: cbbE (AZOBR_100154).
Step 5: D-Ribulose 5-phosphate <=> D-Ribose 5-phosphate. D-Ribose 5-phosphate <=> D-Ribulose 5-phosphate (R01056, EC 5.3.1.6). Catalysed by ribose 5-phosphate isomerase B: rpiB (AZOBR_140238).

Glyoxylate cycle (module M00012, complete in this genome):
Step 1: Acetyl-CoA + Oxaloacetate <=> Citrate. Citrate + CoA <=> Acetyl-CoA + H2O + Oxaloacetate (R00351, EC 2.3.3.1, 2.3.3.5). Catalysed by citrate synthase: AZOBR_100294, AZOBR_100295, gltA (AZOBR_p280099); 2-methylcitrate synthase: prpC (AZOBR_p270029).
Step 2: Citrate => cis-Aconitate. Citrate <=> cis-Aconitate + H2O (R01325, EC 4.2.1.3). Catalysed by aconitate hydratase: acnA (AZOBR_40067); aconitate hydratase 2 / 2-methylisocitrate dehydratase: acnB (AZOBR_p150017).
Step 3: cis-Aconitate => Isocitrate. Isocitrate <=> cis-Aconitate + H2O (R01900, EC 4.2.1.3). Catalysed by aconitate hydratase: acnA; aconitate hydratase 2 / 2-methylisocitrate dehydratase: acnB.
Step 4: Isocitrate => Glyoxylate. Isocitrate <=> Succinate + Glyoxylate (R00479, EC 4.1.3.1). Catalysed by isocitrate/methylisocitrate lyase: aceA (AZOBR_10531).
Step 5: Acetyl-CoA + Glyoxylate <=> (S)-Malate. (S)-Malate + CoA <=> Acetyl-CoA + H2O + Glyoxylate (R00472, EC 2.3.3.9). Catalysed by malate synthase: mls (AZOBR_40127), AZOBR_70096.
Step 6: (S)-Malate <=> Oxaloacetate. (S)-Malate + NAD+ <=> Oxaloacetate + NADH + H+ (R00342, EC 1.1.1.37). Catalysed by malate dehydrogenase: mdh (AZOBR_200162).

Serine biosynthesis, glycerate-3P => serine (module M00020, complete in this genome):
Step 1: 3-Phospho-D-glycerate => 3-Phosphonooxypyruvate. 3-Phospho-D-glycerate + NAD+ <=> 3-Phosphonooxypyruvate + NADH + H+ (R01513, EC 1.1.1.95). Catalysed by D-3-phosphoglycerate dehydrogenase / 2-oxoglutarate reductase: serA (AZOBR_150137).
Step 2: 3-Phosphonooxypyruvate => O-Phospho-L-serine. O-Phospho-L-serine + 2-Oxoglutarate <=> 3-Phosphonooxypyruvate + L-Glutamate (R04173, EC 2.6.1.52). Catalysed by phosphoserine aminotransferase: serC (AZOBR_150084).
Step 3: O-Phospho-L-serine => L-Serine. O-Phospho-L-serine + H2O <=> L-Serine + Orthophosphate (R00582, EC 3.1.3.3). Catalysed by phosphoserine phosphatase: serB (AZOBR_100106).

Citrate cycle, first carbon oxidation, oxaloacetate => 2-oxoglutarate (module M00010, complete in this genome):
Step 1: Oxaloacetate + Acetyl-CoA <=> Citrate. Reaction R00351 (AZOBR_100294, AZOBR_100295, gltA, prpC), as in step 1 of module M00012.
Step 2: Citrate => Isocitrate. Reaction R01325 (acnA, acnB), as in step 2 of module M00012. Then: Reaction R01900 (acnA, acnB), as in step 3 of module M00012. Alternatively: Citrate <=> Isocitrate (R01324, EC 4.2.1.3). Catalysed by aconitate hydratase: acnA; aconitate hydratase 2 / 2-methylisocitrate dehydratase: acnB.
Step 3: Isocitrate => 2-Oxoglutarate. Isocitrate + NADP+ <=> Oxalosuccinate + NADPH + H+ (R01899, EC 1.1.1.42). Catalysed by isocitrate dehydrogenase: AZOBR_150150, icd (AZOBR_150156). Then: Oxalosuccinate <=> 2-Oxoglutarate + CO2 (R00268, EC 1.1.1.42). Catalysed by isocitrate dehydrogenase: AZOBR_150150, icd. Alternatively: Isocitrate + NADP+ <=> 2-Oxoglutarate + CO2 + NADPH + H+ (R00267, EC 1.1.1.42). Catalysed by isocitrate dehydrogenase: AZOBR_150150, icd.

Propanoyl-CoA metabolism, propanoyl-CoA => succinyl-CoA (module M00741, complete in this genome):
Step 1: Propanoyl-CoA => (S)-Methylmalonyl-CoA. ATP + Propanoyl-CoA + HCO3- <=> ADP + Orthophosphate + (S)-Methylmalonyl-CoA (R01859, EC 6.4.1.3). Catalysed by propionyl-CoA carboxylase alpha subunit: AZOBR_p1140104; propionyl-CoA carboxylase beta subunit: AZOBR_p1140103.
Step 2: (S)-Methylmalonyl-CoA => (R)-Methylmalonyl-CoA. (R)-Methylmalonyl-CoA <=> (S)-Methylmalonyl-CoA (R02765, EC 5.1.99.1). Catalysed by methylmalonyl-CoA/ethylmalonyl-CoA epimerase: mce (AZOBR_100260).
Step 3: (R)-Methylmalonyl-CoA <=> Succinyl-CoA (R00833, EC 5.4.99.2). Catalysed by methylmalonyl-CoA mutase: mutB1 (AZOBR_p1140106), mutB2 (AZOBR_p270018), mutAa (AZOBR_p270020).

Cysteine biosynthesis, serine => cysteine (module M00021, complete in this genome):
Step 1: L-Serine => O-Acetyl-L-serine. L-Serine + Acetyl-CoA <=> O-Acetyl-L-serine + CoA (R00586, EC 2.3.1.30). Catalysed by serine O-acetyltransferase: nifP1 (AZOBR_70110), nifP2 (AZOBR_70184), AZOBR_p270282, AZOBR_p440062.
Step 2: O-Acetyl-L-serine + Hydrogen sulfide => L-Cysteine. O-Acetyl-L-serine + Hydrogen sulfide <=> L-Cysteine + Acetate (R00897, EC 2.5.1.47). Catalysed by cysteine synthase: cysK1 (AZOBR_10236), cysK2 (AZOBR_120050), AZOBR_p480034.

Phosphate acetyltransferase-acetate kinase pathway, acetyl-CoA => acetate (module M00579, complete in this genome):
Step 1: Acetyl-CoA <=> Acetyl phosphate. Acetyl-CoA + Orthophosphate <=> CoA + Acetyl phosphate (R00230, EC 2.3.1.8). Catalysed by phosphate acetyltransferase: pta2 (AZOBR_180142), pta1 (AZOBR_40436), pta1 (AZOBR_p420025), pta2 (AZOBR_p480041).
Step 2: Acetyl phosphate <=> Acetate. ATP + Acetate <=> ADP + Acetyl phosphate (R00315, EC 2.7.2.1). Catalysed by acetate kinase: ackA2 (AZOBR_180141), ackA1 (AZOBR_40437), AZOBR_p420026.

CAM (Crassulacean acid metabolism), light (module M00169, complete in this genome):
Step 1: (S)-Malate <=> Pyruvate + CO2. (S)-Malate + NADP+ <=> Pyruvate + CO2 + NADPH + H+ (R00216, EC 1.1.1.40). Catalysed by malate dehydrogenase (oxaloacetate-decarboxylating)(NADP+): maeB (AZOBR_10249), maeB (AZOBR_p1140112).
Step 2: Pyruvate => Phosphoenolpyruvate. ATP + Pyruvate + Orthophosphate <=> AMP + Phosphoenolpyruvate + Diphosphate (R00206, EC 2.7.9.1). Catalysed by pyruvate, orthophosphate dikinase: ppdK (AZOBR_110015), ppdK (AZOBR_p440141).

Reductive pentose phosphate cycle (Calvin cycle) (module M00165, partly present):
Step 1: CO2 + D-Ribulose 1,5-bisphosphate => 3-Phospho-D-glycerate. Reaction R00024. No gene is listed for this step.
Step 2: 3-Phospho-D-glycerate <=> 3-Phospho-D-glyceroyl phosphate. Reaction R01512 (pgk), as in step 7 of module M00001.
Step 3: 3-Phospho-D-glyceroyl phosphate <=> D-Glyceraldehyde 3-phosphate. Reaction R01061 (gapB), as in step 6 of module M00001.
Step 4: D-Glyceraldehyde 3-phosphate <=> Glycerone phosphate. Reaction R01015 (AZOBR_100314), as in step 5 of module M00001.
Step 5: D-Glyceraldehyde 3-phosphate + Glycerone phosphate <=> D-Fructose 1,6-bisphosphate. Reaction R01068 (fba, fbaB), as in step 4 of module M00001.
Step 6: D-Fructose 1,6-bisphosphate => D-Fructose 6-phosphate. D-Fructose 1,6-bisphosphate + H2O <=> D-Fructose 6-phosphate + Orthophosphate (R00762, EC 3.1.3.11). Catalysed by fructose-1,6-bisphosphatase II / sedoheptulose-1,7-bisphosphatase: glpX (AZOBR_100390).
Step 7: D-Fructose 6-phosphate + D-Glyceraldehyde 3-phosphate <=> D-Erythrose 4-phosphate + D-Xylulose 5-phosphate. Reaction R01067 (cbbT, AZOBR_p310084, AZOBR_p310085), as in step 1 of module M00007.
Step 8: D-Erythrose 4-phosphate + Glycerone phosphate => Sedoheptulose 1,7-bisphosphate. Sedoheptulose 1,7-bisphosphate <=> Glycerone phosphate + D-Erythrose 4-phosphate (R01829, EC 4.1.2.13). Catalysed by fructose-bisphosphate aldolase, class II: fba; fructose-bisphosphate aldolase, class I: fbaB.
Step 9: From the product of step 7: D-Erythrose 4-phosphate + D-Fructose 6-phosphate <=> Sedoheptulose 7-phosphate + D-Glyceraldehyde 3-phosphate. Reaction R08575 (tal), as in step 2 of module M00007.
Step 10: From the product of step 8: Sedoheptulose 1,7-bisphosphate => Sedoheptulose 7-phosphate. Sedoheptulose 1,7-bisphosphate + H2O <=> Sedoheptulose 7-phosphate + Orthophosphate (R01845, EC 3.1.3.11, 3.1.3.37). Catalysed by fructose-1,6-bisphosphatase II / sedoheptulose-1,7-bisphosphatase: glpX.
Step 11: Sedoheptulose 7-phosphate + D-Glyceraldehyde 3-phosphate <=> D-Ribose 5-phosphate + D-Xylulose 5-phosphate. Reaction R01641 (cbbT, AZOBR_p310084, AZOBR_p310085), as in step 3 of module M00007.
Step 12: D-Ribose 5-phosphate <=> D-Ribulose 5-phosphate. Reaction R01056 (rpiB), as in step 5 of module M00007.
Step 13: From the product of step 11: D-Xylulose 5-phosphate <=> D-Ribulose 5-phosphate. Reaction R01529 (cbbE), as in step 4 of module M00007.
Step 14: D-Ribulose 5-phosphate => D-Ribulose 1,5-bisphosphate. Reaction R01523. No gene is listed for this step.

3-Hydroxypropionate bi-cycle (module M00376, partly present):
Step 1: Acetyl-CoA => Malonyl-CoA. ATP + Acetyl-CoA + HCO3- <=> ADP + Orthophosphate + Malonyl-CoA (R00742, EC 6.4.1.2). Catalysed by acetyl-CoA carboxylase, biotin carboxylase subunit: accC (AZOBR_180030); acetyl-CoA carboxylase carboxyl transferase subunit alpha: accA (AZOBR_40130); acetyl-CoA carboxylase carboxyl transferase subunit beta: accD (AZOBR_10103); acetyl-CoA carboxylase biotin carboxyl carrier protein: accB (AZOBR_180031).
Step 2: Malonyl-CoA => 3-Oxopropanoate. Reaction R00740. No gene is listed for this step.
Step 3: 3-Oxopropanoate => 3-Hydroxypropanoate. Reaction R09289. No gene is listed for this step.
Step 4: 3-Hydroxypropanoate => 3-Hydroxypropionyl-CoA. 3-Hydroxypropionyl-CoA + Diphosphate + AMP <=> 3-Hydroxypropanoate + CoA + ATP (R09286, EC 6.2.1.36). Catalysed by acrylyl-CoA reductase (NADPH) / 3-hydroxypropionyl-CoA dehydratase / 3-hydroxypropionyl-CoA synthetase: AZOBR_160075.
Step 5: 3-Hydroxypropionyl-CoA => Propenoyl-CoA. 3-Hydroxypropionyl-CoA <=> Propenoyl-CoA + H2O (R03045, EC 4.2.1.116). Catalysed by acrylyl-CoA reductase (NADPH) / 3-hydroxypropionyl-CoA dehydratase / 3-hydroxypropionyl-CoA synthetase: AZOBR_160075.
Step 6: Propenoyl-CoA => Propanoyl-CoA. Propanoyl-CoA + NADP+ <=> Propenoyl-CoA + NADPH + H+ (R00919, EC 1.3.1.84). Catalysed by acrylyl-CoA reductase (NADPH) / 3-hydroxypropionyl-CoA dehydratase / 3-hydroxypropionyl-CoA synthetase: AZOBR_160075.
Step 7: Propanoyl-CoA => (S)-Methylmalonyl-CoA. Reaction R01859 (AZOBR_p1140104, AZOBR_p1140103), as in step 1 of module M00741.
Step 8: (S)-Methylmalonyl-CoA => (R)-Methylmalonyl-CoA. Reaction R02765 (mce), as in step 2 of module M00741.
Step 9: (R)-Methylmalonyl-CoA => Succinyl-CoA. Reaction R00833 (mutB1, mutB2, mutAa), as in step 3 of module M00741.
Step 10: Succinyl-CoA <=> Succinate. Reaction R00406. No gene is listed for this step.
Step 11: Succinate <=> Fumarate. Quinone + Succinate <=> Hydroquinone + Fumarate (R02164, EC 1.3.5.1). Catalysed by succinate dehydrogenase iron-sulfur subunit: sdhB (AZOBR_200133); succinate dehydrogenase cytochrome b subunit: sdhC (AZOBR_200137); succinate dehydrogenase membrane anchor subunit: sdhD (AZOBR_200136).
Step 12: Fumarate <=> (S)-Malate. (S)-Malate <=> Fumarate + H2O (R01082, EC 4.2.1.2). Catalysed by fumarate hydratase, class I: fumA (AZOBR_140310); fumarate hydratase, class II: fumC (AZOBR_100009).
Step 13: (S)-Malate <=> L-Malyl-CoA. Reaction R00406. No gene is listed for this step.
Step 14: L-Malyl-CoA <=> Acetyl-CoA + Glyoxylate. Reaction R00473. No gene is listed for this step.
Step 15: From the product of step 6: Propanoyl-CoA <=> L-erythro-3-Methylmalyl-CoA. Reaction R00934. No gene is listed for this step.
Step 16: L-erythro-3-Methylmalyl-CoA <=> 2-Methylfumaryl-CoA. Reaction R05076. No gene is listed for this step.
Step 17: 2-Methylfumaryl-CoA <=> 3-Methylfumaryl-CoA (R09283, EC 5.4.1.3). Catalysed by 2-methylfumaryl-CoA isomerase: AZOBR_p410036.
Step 18: 3-Methylfumaryl-CoA => (3S)-Citramalyl-CoA. 3-Methylfumaryl-CoA + H2O <=> (3S)-Citramalyl-CoA (R09282, EC 4.2.1.153). Catalysed by 3-methylfumaryl-CoA hydratase: AZOBR_p150096, AZOBR_p330131.
Step 19: (3S)-Citramalyl-CoA => Acetyl-CoA + Pyruvate. Reaction R00237. No gene is listed for this step.

Citrate cycle (TCA cycle, Krebs cycle) (module M00009, partly present):
Step 1: Acetyl-CoA + Oxaloacetate <=> Citrate. Reaction R00351 (AZOBR_100294, AZOBR_100295, gltA, prpC), as in step 1 of module M00012.
Step 2: Citrate => Isocitrate. Reaction R01325 (acnA, acnB), as in step 2 of module M00012. Then: Reaction R01900 (acnA, acnB), as in step 3 of module M00012. Alternatively: Reaction R01324 (acnA, acnB), as in step 2 of module M00010.
Step 3: Isocitrate => 2-Oxoglutarate. Reaction R01899 (AZOBR_150150, icd), as in step 3 of module M00010. Then: Reaction R00268 (AZOBR_150150, icd), as in step 3 of module M00010. Alternatively: Reaction R00267 (AZOBR_150150, icd), as in step 3 of module M00010.
Step 4: 2-Oxoglutarate + Enzyme N6-(lipoyl)lysine => [Dihydrolipoyllysine-residue succinyltransferase] S-succinyldihydrolipoyllysine. 2-Oxoglutarate + Thiamin diphosphate <=> 3-Carboxy-1-hydroxypropyl-ThPP + CO2 (R00621, EC 1.2.4.2). Catalysed by 2-oxoglutarate dehydrogenase E1 component: sucA (AZOBR_200166), AZOBR_p410031. Then: 3-Carboxy-1-hydroxypropyl-ThPP + Enzyme N6-(lipoyl)lysine <=> [Dihydrolipoyllysine-residue succinyltransferase] S-succinyldihydrolipoyllysine + Thiamin diphosphate (R03316, EC 1.2.4.2). Catalysed by 2-oxoglutarate dehydrogenase E1 component: sucA, AZOBR_p410031. Alternatively: 2-Oxoglutarate + Enzyme N6-(lipoyl)lysine <=> [Dihydrolipoyllysine-residue succinyltransferase] S-succinyldihydrolipoyllysine + CO2 (R01700, EC 1.2.4.2). Catalysed by 2-oxoglutarate dehydrogenase E1 component: sucA, AZOBR_p410031.
Step 5: [Dihydrolipoyllysine-residue succinyltransferase] S-succinyldihydrolipoyllysine => Succinyl-CoA + Enzyme N6-(dihydrolipoyl)lysine. Succinyl-CoA + Enzyme N6-(dihydrolipoyl)lysine <=> CoA + [Dihydrolipoyllysine-residue succinyltransferase] S-succinyldihydrolipoyllysine (R02570, EC 2.3.1.61). Catalysed by 2-oxoglutarate dehydrogenase E2 component (dihydrolipoamide succinyltransferase): sucB (AZOBR_200167).
Step 6: Enzyme N6-(dihydrolipoyl)lysine => Enzyme N6-(lipoyl)lysine. Enzyme N6-(dihydrolipoyl)lysine + NAD+ <=> Enzyme N6-(lipoyl)lysine + NADH + H+ (R07618, EC 1.8.1.4). Catalysed by dihydrolipoyl dehydrogenase: lpdA (AZOBR_40292), lpdA (AZOBR_p110002).
* Alternative to steps 4-5: 2-Oxoglutarate <=> Succinyl-CoA. 2 Reduced ferredoxin + Succinyl-CoA + CO2 + 2 H+ <=> 2 Oxidized ferredoxin + 2-Oxoglutarate + CoA (R01197, EC 1.2.7.11, 1.2.7.3). Catalysed by 2-oxoglutarate/2-oxoacid ferredoxin oxidoreductase subunit alpha: AZOBR_10525; 2-oxoglutarate/2-oxoacid ferredoxin oxidoreductase subunit beta: korB (AZOBR_10524).
Step 7: Succinyl-CoA <=> Succinate. ATP + Succinate + CoA <=> ADP + Orthophosphate + Succinyl-CoA (R00405, EC 6.2.1.5). Catalysed by succinyl-CoA synthetase alpha subunit: sucD (AZOBR_200164), sucD (AZOBR_p480047); succinyl-CoA synthetase beta subunit: sucC (AZOBR_200163), sucC (AZOBR_p480046). Alternatively: Succinyl-CoA + Acetate <=> Acetyl-CoA + Succinate (R10343, EC 2.8.3.18). Catalysed by succinyl-CoA:acetate CoA-transferase: AZOBR_p250005.
Step 8: Succinate <=> Fumarate. Reaction R02164 (sdhB, sdhC, sdhD), as in step 11 of module M00376.
Step 9: Fumarate <=> (S)-Malate. Reaction R01082 (fumA, fumC), as in step 12 of module M00376.
Step 10: (S)-Malate <=> Oxaloacetate. Reaction R00342 (mdh), as in step 6 of module M00012.

Pentose phosphate pathway (Pentose phosphate cycle) (module M00004, partly present):
Step 1: beta-D-Glucose 6-phosphate => D-Glucono-1,5-lactone 6-phosphate. Reaction R02736 or R10907. No gene is listed for this step.
Step 2: D-Glucono-1,5-lactone 6-phosphate => 6-Phospho-D-gluconate. Reaction R02035. No gene is listed for this step.
Step 3: 6-Phospho-D-gluconate => D-Ribulose 5-phosphate. 6-Phospho-D-gluconate + NADP+ <=> D-Ribulose 5-phosphate + CO2 + NADPH + H+ (R01528, EC 1.1.1.44). Catalysed by 6-phosphogluconate dehydrogenase: yqjI (AZOBR_p130032). Alternatively: 6-Phospho-D-gluconate + NAD+ <=> D-Ribulose 5-phosphate + CO2 + NADH + H+ (R10221, EC 1.1.1.343). Catalysed by 6-phosphogluconate dehydrogenase: yqjI.
Step 4: D-Ribulose 5-phosphate <=> D-Xylulose 5-phosphate. Reaction R01529 (cbbE), as in step 4 of module M00007.
Step 5: From the product of step 3: D-Ribulose 5-phosphate <=> D-Ribose 5-phosphate. Reaction R01056 (rpiB), as in step 5 of module M00007.
Step 6: D-Ribose 5-phosphate + D-Xylulose 5-phosphate <=> Sedoheptulose 7-phosphate + D-Glyceraldehyde 3-phosphate. Reaction R01641 (cbbT, AZOBR_p310084, AZOBR_p310085), as in step 3 of module M00007.
Step 7: Sedoheptulose 7-phosphate + D-Glyceraldehyde 3-phosphate <=> D-Erythrose 4-phosphate + D-Fructose 6-phosphate. Reaction R08575 (tal), as in step 2 of module M00007.
Step 8: D-Erythrose 4-phosphate + D-Xylulose 5-phosphate <=> D-Fructose 6-phosphate + D-Glyceraldehyde 3-phosphate. Reaction R01067 (cbbT, AZOBR_p310084, AZOBR_p310085), as in step 1 of module M00007.
Step 9: D-Fructose 6-phosphate <=> alpha-D-Glucose 6-phosphate. Reaction R13199 (pgi), as in step 2 of module M00001.
Step 10: alpha-D-Glucose 6-phosphate <=> beta-D-Glucose 6-phosphate (R02739, EC 5.3.1.9). Catalysed by glucose-6-phosphate isomerase: pgi.

Ethylmalonyl pathway (module M00373, partly present):
Step 1: Acetyl-CoA <=> Acetoacetyl-CoA. 2 Acetyl-CoA <=> CoA + Acetoacetyl-CoA (R00238, EC 2.3.1.9). Catalysed by acetyl-CoA C-acetyltransferase: AZOBR_p210010, AZOBR_p210011, AZOBR_p270122, atoB (AZOBR_p330145), phbA (AZOBR_p440018).
Step 2: Acetoacetyl-CoA <=> (R)-3-Hydroxybutanoyl-CoA. (R)-3-Hydroxybutanoyl-CoA + NADP+ <=> Acetoacetyl-CoA + NADPH + H+ (R01977, EC 1.1.1.36). Catalysed by acetoacetyl-CoA reductase: phbB (AZOBR_p280010), phbB (AZOBR_p440019).
Step 3: (R)-3-Hydroxybutanoyl-CoA <=> Crotonoyl-CoA. (R)-3-Hydroxybutanoyl-CoA <=> Crotonoyl-CoA + H2O (R03027, EC 4.2.1.55). Catalysed by 3-hydroxybutyryl-CoA dehydratase: AZOBR_70019, AZOBR_p310108.
Step 4: Crotonoyl-CoA => (2S)-Ethylmalonyl-CoA. Reaction R09291. No gene is listed for this step.
Step 5: (2S)-Ethylmalonyl-CoA <=> (2R)-Ethylmalonyl-CoA (R09979, EC 5.1.99.1). Catalysed by methylmalonyl-CoA/ethylmalonyl-CoA epimerase: mce.
Step 6: (2R)-Ethylmalonyl-CoA => (2S)-Methylsuccinyl-CoA. Reaction R09292. No gene is listed for this step.
Step 7: (2S)-Methylsuccinyl-CoA => 2-Methylfumaryl-CoA. (2S)-Methylsuccinyl-CoA + Electron-transferring flavoprotein <=> 2-Methylfumaryl-CoA + Reduced electron-transferring flavoprotein (R09293, EC 1.3.8.12). Catalysed by (2S)-methylsuccinyl-CoA dehydrogenase: AZOBR_p410033.
Step 8: 2-Methylfumaryl-CoA <=> L-erythro-3-Methylmalyl-CoA. Reaction R05076. No gene is listed for this step.
Step 9: L-erythro-3-Methylmalyl-CoA <=> Propanoyl-CoA + Glyoxylate. Reaction R00934. No gene is listed for this step.
Step 10: Glyoxylate <=> L-Malyl-CoA. Reaction R00473. No gene is listed for this step.
Step 11: L-Malyl-CoA => (S)-Malate. Reaction R10612. No gene is listed for this step.
Step 12: From the product of step 9: Propanoyl-CoA => (S)-Methylmalonyl-CoA. Reaction R01859 (AZOBR_p1140104, AZOBR_p1140103), as in step 1 of module M00741.
Step 13: (S)-Methylmalonyl-CoA => (R)-Methylmalonyl-CoA. Reaction R02765 (mce), as in step 2 of module M00741.
Step 14: (R)-Methylmalonyl-CoA => Succinyl-CoA. Reaction R00833 (mutB1, mutB2, mutAa), as in step 3 of module M00741.

Methylcitrate cycle (module M00982, partly present):
Step 1: Oxaloacetate + Propanoyl-CoA <=> 2-Methylcitrate. 2-Methylcitrate + CoA <=> Propanoyl-CoA + Oxaloacetate + H2O (R00931, EC 2.3.3.5). Catalysed by 2-methylcitrate synthase: prpC.
Step 2: 2-Methylcitrate => 2-Methyl-trans-aconitate. 2-Methylcitrate <=> 2-Methyl-trans-aconitate + H2O (R11263, EC 4.2.1.117). Catalysed by 2-methylcitrate dehydratase (2-methyl-trans-aconitate forming): AZOBR_p270030, AZOBR_p270031.
Step 3: 2-Methyl-trans-aconitate <=> (Z)-But-2-ene-1,2,3-tricarboxylate (R11264, EC 5.3.3.-). Catalysed by 2-methylaconitate isomerase: AZOBR_p270032.
Step 4: (Z)-But-2-ene-1,2,3-tricarboxylate <=> (2S,3R)-3-Hydroxybutane-1,2,3-tricarboxylate. (2S,3R)-3-Hydroxybutane-1,2,3-tricarboxylate <=> (Z)-But-2-ene-1,2,3-tricarboxylate + H2O (R04425, EC 4.2.1.99). Catalysed by aconitate hydratase 2 / 2-methylisocitrate dehydratase: acnB; aconitate hydratase A / 2-methylisocitrate dehydratase: acnA.
Step 5: (2S,3R)-3-Hydroxybutane-1,2,3-tricarboxylate <=> Succinate. (2S,3R)-3-Hydroxybutane-1,2,3-tricarboxylate <=> Pyruvate + Succinate (R00409, EC 4.1.3.30). Catalysed by isocitrate/methylisocitrate lyase: aceA.
Step 6: Succinate <=> Fumarate. Reaction R02164 (sdhB, sdhC, sdhD), as in step 11 of module M00376.
Step 7: Fumarate <=> (S)-Malate. Reaction R01082 (fumA, fumC), as in step 12 of module M00376.
Step 8: (S)-Malate <=> Oxaloacetate. Reaction R00342 (mdh), as in step 6 of module M00012.

Semi-phosphorylative Entner-Doudoroff pathway, gluconate => glycerate-3P (module M00308, partly present):
Step 1: D-Gluconic acid => 2-Dehydro-3-deoxy-D-gluconate. Reaction R01538. No gene is listed for this step.
Step 2: 2-Dehydro-3-deoxy-D-gluconate => 2-Dehydro-3-deoxy-6-phospho-D-gluconate. ATP + 2-Dehydro-3-deoxy-D-gluconate <=> ADP + 2-Dehydro-3-deoxy-6-phospho-D-gluconate (R01541, EC 2.7.1.45). Catalysed by 2-dehydro-3-deoxygluconokinase: kdgK (AZOBR_p410051).
Step 3: 2-Dehydro-3-deoxy-6-phospho-D-gluconate <=> D-Glyceraldehyde 3-phosphate + Pyruvate (R05605, EC 4.1.2.14). Catalysed by 2-dehydro-3-deoxyphosphogluconate aldolase / (4S)-4-hydroxy-2-oxoglutarate aldolase: eda (AZOBR_p410049).
Step 4: D-Glyceraldehyde 3-phosphate <=> 3-Phospho-D-glyceroyl phosphate. Reaction R01061 (gapB), as in step 6 of module M00001.
Step 5: 3-Phospho-D-glyceroyl phosphate <=> 3-Phospho-D-glycerate. Reaction R01512 (pgk), as in step 7 of module M00001.

Glycine cleavage system (module M00621, partly present):
Step 1: Glycine + Lipoylprotein => [Protein]-S8-aminomethyldihydrolipoyllysine + CO2. Reaction R03425. No gene is listed for this step.
Step 2: [Protein]-S8-aminomethyldihydrolipoyllysine + Tetrahydrofolate <=> Dihydrolipoylprotein + 5,10-Methylenetetrahydrofolate + Ammonia (R04125, EC 2.1.2.10). Catalysed by glycine cleavage system T protein (aminomethyltransferase): gcvT (AZOBR_150031).
Step 3: Dihydrolipoylprotein => Lipoylprotein. Dihydrolipoylprotein + NAD+ <=> Lipoylprotein + NADH + H+ (R03815, EC 1.8.1.4). Catalysed by dihydrolipoyl dehydrogenase: lpdA.
Step 4: From the substrate of step 2: Glycine + Tetrahydrofolate => Ammonia + 5,10-Methylenetetrahydrofolate. Glycine + Tetrahydrofolate + NAD+ <=> 5,10-Methylenetetrahydrofolate + Ammonia + CO2 + NADH + H+ (R01221, EC 1.4.1.27). Catalysed by dihydrolipoyl dehydrogenase: lpdA; glycine cleavage system T protein (aminomethyltransferase): gcvT; glycine cleavage system H protein: gcvH (AZOBR_150030).

Further reactions:
* Crotonoyl-CoA <=> (S)-3-Hydroxybutanoyl-CoA. (S)-3-Hydroxybutanoyl-CoA <=> Crotonoyl-CoA + H2O (R03026, EC 4.2.1.150). Catalysed by short-chain-enoyl-CoA hydratase: AZOBR_140178, AZOBR_40227, AZOBR_p270129, AZOBR_p310045, AZOBR_p310093.
* (S)-3-Hydroxybutanoyl-CoA <=> Acetoacetyl-CoA. (S)-3-Hydroxybutanoyl-CoA + NAD+ <=> Acetoacetyl-CoA + NADH + H+ (R01975, EC 1.1.1.35). Catalysed by 3-hydroxyacyl-CoA dehydrogenase: phbB (AZOBR_p1130106).
* Acetyl-CoA <=> Pyruvate. 2 Reduced ferredoxin + Acetyl-CoA + CO2 + 2 H+ <=> 2 Oxidized ferredoxin + Pyruvate + CoA (R01196, EC 1.2.7.11). Catalysed by 2-oxoglutarate/2-oxoacid ferredoxin oxidoreductase subunit alpha: AZOBR_10525; 2-oxoglutarate/2-oxoacid ferredoxin oxidoreductase subunit beta: korB.
* Hydrogen peroxide => Oxygen. 2 Hydrogen peroxide <=> Oxygen + 2 H2O (R00009, EC 1.11.1.6). Catalysed by catalase: katA (AZOBR_20017), katA (AZOBR_p440183).
* Glycine => L-Serine. 5,10-Methylenetetrahydrofolate + Glycine + H2O <=> Tetrahydrofolate + L-Serine (R00945, EC 2.1.2.1). Catalysed by glycine hydroxymethyltransferase: glyA (AZOBR_140239).
* D-Glycerate => 2-Phospho-D-glycerate. D-Glycerate + ATP <=> 2-Phospho-D-glycerate + ADP (R08572, EC 2.7.1.165). Catalysed by glycerate 2-kinase: hydroxypyruvate reductase (AZOBR_110005).
* CO2 <=> Formylmethanofuran. Formylmethanofuran + 2 Oxidized ferredoxin + H2O <=> Methanofuran + 2 Reduced ferredoxin + CO2 + 2 H+ (R03015, EC 1.2.7.12). Catalysed by formylmethanofuran dehydrogenase subunit A: fwdA (AZOBR_p270088); formylmethanofuran dehydrogenase subunit B: AZOBR_p270087; formylmethanofuran dehydrogenase subunit C: AZOBR_p270090.
* Formylmethanofuran => 5-Formyl-5,6,7,8-tetrahydromethanopterin. Formylmethanofuran + 5,6,7,8-Tetrahydromethanopterin <=> Methanofuran + 5-Formyl-5,6,7,8-tetrahydromethanopterin (R03390, EC 2.3.1.101). Catalysed by formylmethanofuran--tetrahydromethanopterin N-formyltransferase: ffsA (AZOBR_p270089).
* 5-Formyl-5,6,7,8-tetrahydromethanopterin <=> 5,10-Methenyltetrahydromethanopterin. 5,10-Methenyltetrahydromethanopterin + H2O <=> 5-Formyl-5,6,7,8-tetrahydromethanopterin + H+ (R03464, EC 3.5.4.27). Catalysed by methenyltetrahydromethanopterin cyclohydrolase: mch (AZOBR_p270082).
* Acetate => Acetyl-CoA. ATP + Acetate + CoA <=> AMP + Diphosphate + Acetyl-CoA (R00235, EC 6.2.1.1). Catalysed by acetyl-CoA synthetase: acsA (AZOBR_10049), AZOBR_160074, AZOBR_p1130006, AZOBR_p210023.
* 10-Formyltetrahydrofolate => 5,10-Methenyltetrahydrofolate. 5,10-Methenyltetrahydrofolate + H2O <=> 10-Formyltetrahydrofolate + H+ (R01655, EC 3.5.4.9). Catalysed by methylenetetrahydrofolate dehydrogenase (NADP+) / methenyltetrahydrofolate cyclohydrolase: folD (AZOBR_10134).
* 5,10-Methenyltetrahydrofolate => 5,10-Methylenetetrahydrofolate. 5,10-Methylenetetrahydrofolate + NADP+ <=> 5,10-Methenyltetrahydrofolate + NADPH (R01220, EC 1.5.1.5). Catalysed by methylenetetrahydrofolate dehydrogenase (NADP+) / methenyltetrahydrofolate cyclohydrolase: folD.
* 5,10-Methylenetetrahydrofolate => 5-Methyltetrahydrofolate. 5-Methyltetrahydrofolate + NAD+ <=> 5,10-Methylenetetrahydrofolate + NADH + H+ (R07168, EC 1.5.1.54). Catalysed by methylenetetrahydrofolate reductase (NADH): metF1 (AZOBR_140126), metF2 (AZOBR_p270017).
* Propanoyl-CoA => Propenoyl-CoA. Electron-transferring flavoprotein + Propanoyl-CoA <=> Reduced electron-transferring flavoprotein + Propenoyl-CoA (R04432, EC 1.3.8.1). Catalysed by butyryl-CoA dehydrogenase: AZOBR_p210009.
* 3-Oxopropanoate => Acetyl-CoA. 3-Oxopropanoate + CoA + NAD+ <=> Acetyl-CoA + CO2 + NADH + H+ (R00705, EC 1.2.1.18, 1.2.1.27). Catalysed by malonate-semialdehyde dehydrogenase (acetylating) / methylmalonate-semialdehyde dehydrogenase: AZOBR_p210063.
* 3-Oxopropanoate => Acetyl-CoA. 3-Oxopropanoate + CoA + NADP+ <=> Acetyl-CoA + CO2 + NADPH + H+ (R00706, EC 1.2.1.18). Catalysed by malonate-semialdehyde dehydrogenase (acetylating) / methylmalonate-semialdehyde dehydrogenase: AZOBR_p210063.
* 6-Phospho-D-gluconate => 2-Dehydro-3-deoxy-6-phospho-D-gluconate. 6-Phospho-D-gluconate <=> 2-Dehydro-3-deoxy-6-phospho-D-gluconate + H2O (R02036, EC 4.2.1.12). Catalysed by phosphogluconate dehydratase: AZOBR_p130029.
* D-Ribose 5-phosphate <=> 5-Phospho-alpha-D-ribose 1-diphosphate. ATP + D-Ribose 5-phosphate <=> AMP + 5-Phospho-alpha-D-ribose 1-diphosphate (R01049, EC 2.7.6.1). Catalysed by ribose-phosphate pyrophosphokinase: AZOBR_100207, prsA (AZOBR_p440152).
* Pyruvate => Acetyl-CoA. Pyruvate + CoA + NAD+ <=> Acetyl-CoA + CO2 + NADH + H+ (R00209, EC 1.2.1.104). Catalysed by pyruvate dehydrogenase E1 component subunit alpha: pdhA (AZOBR_p1180036); pyruvate dehydrogenase E1 component subunit beta: pdhB (AZOBR_p1180037); pyruvate dehydrogenase E1 component: AZOBR_p230043; dihydrolipoyl dehydrogenase: lpdA; pyruvate dehydrogenase E2 component (dihydrolipoyllysine-residue acetyltransferase): acoC (AZOBR_50036), AZOBR_p110001, AZOBR_p310092.
* Succinate semialdehyde <=> 4-Hydroxybutanoic acid. 4-Hydroxybutanoic acid + NAD+ <=> Succinate semialdehyde + NADH + H+ (R01644, EC 1.1.1.61). Catalysed by 4-hydroxybutyrate dehydrogenase / sulfolactaldehyde 3-reductase: AZOBR_p340215.
* Butanoyl-CoA => Crotonoyl-CoA. Butanoyl-CoA + FAD <=> FADH2 + Crotonoyl-CoA (R01175, EC 1.3.8.1). Catalysed by butyryl-CoA dehydrogenase: AZOBR_p210009.
* (S)-3-Hydroxybutanoyl-CoA <=> Acetoacetyl-CoA. (S)-3-Hydroxybutanoyl-CoA + NADP+ <=> Acetoacetyl-CoA + NADPH + H+ (R01976, EC 1.1.1.157). Catalysed by 3-hydroxybutyryl-CoA dehydrogenase: hbdA (AZOBR_p140083), AZOBR_p310211, hbdA (AZOBR_p350001).
* 2-Oxoglutarate => Succinyl-CoA. 2-Oxoglutarate + CoA + NAD+ <=> Succinyl-CoA + CO2 + NADH + H+ (R08549, EC 1.2.1.105). Catalysed by 2-oxoglutarate dehydrogenase E1 component: sucA, AZOBR_p410031; dihydrolipoyl dehydrogenase: lpdA; 2-oxoglutarate dehydrogenase E2 component (dihydrolipoamide succinyltransferase): sucB.
* alpha-D-Glucose 6-phosphate <=> beta-D-Fructose 6-phosphate (R02740, EC 5.3.1.9). Catalysed by glucose-6-phosphate isomerase: pgi.
* L-Serine => Ammonia + Pyruvate. L-Serine <=> Pyruvate + Ammonia (R00220, EC 4.3.1.19). Catalysed by threonine dehydratase: AZOBR_100164, AZOBR_150167.
* Ammonia => Carbamoyl phosphate. ATP + Ammonia + HCO3- <=> ADP + Carbamoyl phosphate + H2O (R00150, EC 2.7.2.2). Catalysed by carbamate kinase: ybcF (AZOBR_190007).
* Formylmethanofuran => Formate. Formylmethanofuran + H2O <=> Formate + Methanofuran (R08060, EC 1.2.7.12). Catalysed by formylmethanofuran dehydrogenase subunit A: fwdA; formylmethanofuran dehydrogenase subunit B: AZOBR_p270087; formylmethanofuran dehydrogenase subunit C: AZOBR_p270090.
* Formate => CO2. Formate + NAD+ <=> H+ + CO2 + NADH (R00519, EC 1.17.1.9). Catalysed by formate dehydrogenase major subunit: fdhA (AZOBR_70054), fdoG (AZOBR_p1100044), fdsA (AZOBR_p110139), fdhA (AZOBR_p1110010); formate dehydrogenase iron-sulfur subunit: fdhB (AZOBR_70055), fdoH (AZOBR_p1100043), fdsB (AZOBR_p110138), fdhB (AZOBR_p1110011); formate dehydrogenase subunit delta: fdsD (AZOBR_p110141); formate dehydrogenase subunit gamma: fdnI (AZOBR_70057), fdoI (AZOBR_p1100042), fdsG (AZOBR_p110137), fdnI (AZOBR_p1110012); formate dehydrogenase beta subunit: fdhB (AZOBR_p470033).
* 5,10-Methylenetetrahydromethanopterin => 5,10-Methenyltetrahydromethanopterin. 5,10-Methylenetetrahydromethanopterin + NADP+ <=> 5,10-Methenyltetrahydromethanopterin + NADPH (R08059, EC 1.5.1.-). Catalysed by methylene-tetrahydromethanopterin dehydrogenase: mtdB (AZOBR_p270085).
* D-Gluconic acid => 6-Phospho-D-gluconate. ATP + D-Gluconic acid <=> ADP + 6-Phospho-D-gluconate (R01737, EC 2.7.1.12). Catalysed by gluconokinase: AZOBR_p130030.
* Formaldehyde => Formate. S-Formylglutathione + H2O <=> Formate + Glutathione (R00527, EC 3.1.2.12). Catalysed by S-formylglutathione hydrolase: fghA (AZOBR_p130212).
* Formaldehyde => Formate. S-(Hydroxymethyl)glutathione + NAD+ <=> S-Formylglutathione + NADH + H+ (R06983, EC 1.1.1.284). Catalysed by S-(hydroxymethyl)glutathione dehydrogenase / alcohol dehydrogenase: frmA (AZOBR_p130213).
* Formaldehyde => 5,10-Methylenetetrahydromethanopterin. 5,6,7,8-Tetrahydromethanopterin + Formaldehyde <=> 5,10-Methylenetetrahydromethanopterin + H2O (R08058, EC 4.2.1.147). Catalysed by 5,6,7,8-tetrahydromethanopterin hydro-lyase: fae (AZOBR_p270080).

Modules complete in this genome:
* Serine biosynthesis, glycerate-3P => serine (M00020)
* Cysteine biosynthesis, serine => cysteine (M00021)
* Citrate cycle, first carbon oxidation, oxaloacetate => 2-oxoglutarate (M00010)
* Glyoxylate cycle (M00012)
* Glycolysis, core module involving three-carbon compounds (M00002)
* PRPP biosynthesis, ribose-5P => PRPP (M00005)
* Glycolysis (Embden-Meyerhof pathway), glucose => pyruvate (M00001)
* Pentose phosphate pathway, non-oxidative phase, fructose-6P => ribose-5P (M00007)
* Propanoyl-CoA metabolism, propanoyl-CoA => succinyl-CoA (M00741)
* Phosphate acetyltransferase-acetate kinase pathway, acetyl-CoA => acetate (M00579)
* Pyruvate oxidation, pyruvate => acetyl-CoA (M00307)
* CAM (Crassulacean acid metabolism), light (M00169)
